One subsystem of AGORA2 Escherichia coli KTE6, a genome-scale metabolic model of Escherichia coli KTE6, version 2.01: 4 reactions and 8 genes.

- (R)-5-Diphosphomevalonate + ATP -> ADP + CO2 + Isopentenyl diphosphate + phosphate in the cytosol. Diphosphomevalonate Decarboxylase, Cytosol, encoded by WP_000137653.1. MetaNetX MNXR68753.
- Isopentenyl diphosphate <-> Dimethylallyl diphosphate in the cytosol. Isopentenyl-Diphosphate D-Isomerase (EC 5.3.3.2), encoded by WP_001192798.1 or WCG_RS22405. Rhea 23287; KEGG R01123; MetaNetX MNXR100796.
- Farnesyl diphosphate <-> alpha-Farnesene + Diphosphate in the cytosol. (2E,6E)-farnesyl-diphosphate diphosphate-lyase(alpha-farnesene-forming), encoded by WCG_RS01360 or WP_001296258.1.
- ATP + (R)-mevalonate -> (R)-5-phosphonatomevalonate(3-) + ADP + H+ in the cytosol. Mevalonate Kinase (ATP) Cytosol, encoded by WP_000559088.1 or WP_001219313.1 or WCG_RS23055. MetaNetX MNXR3507.

Genes: WP_000137653.1, WCG_RS01360, WP_001296258.1, WP_001192798.1, WCG_RS22405, WP_000559088.1, WP_001219313.1, WCG_RS23055

Subsystem: Squalene and cholesterol synthesis